A KEGG organism pathway
Organism: Cupriavidus sp. EM10 (Prokaryotes > Bacteria > Betaproteobacteria > Cupriavidus)
Projected from a reference pathway through KEGG orthologs, so not all of it need apply to this organism.
Only part of this genome's gene assignments is listed here.

## Genes
ppk1 (KLP38_10555): polyphosphate kinase [K00937; EC 2.7.4.1]
pnp (KLP38_04390): polyribonucleotide nucleotidyltransferase [K00962; EC 2.7.7.8]
pcnB (KLP38_13940): poly(A) polymerase [K00970; EC 2.7.7.19]
eno (KLP38_05065): enolase 1/2/3 [K01689; EC 4.2.1.11]
eno (KLP38_28670): enolase 1/2/3 [K01689; EC 4.2.1.11]
rho (KLP38_10395): transcription termination factor Rho [K03628]
recQ (KLP38_15745): ATP-dependent DNA helicase RecQ [K03654; EC 5.6.2.4]
dnaK (KLP38_13970): molecular chaperone DnaK [K04043]
KLP38_11345: Rne/Rng family ribonuclease [K08300; EC 3.1.26.12]
KLP38_11970: DEAD/DEAH box helicase [K11927; EC 5.6.2.7]
rnr (KLP38_10155): ribonuclease R [K12573; EC 3.1.13.1]
ppk2 (KLP38_02795): polyphosphate kinase [K22468; EC 2.7.4.34]

This pathway is RNA degradation - Cupriavidus sp. EM10.
KEGG pathway cupe03018
Class: Genetic Information Processing > Folding, sorting and degradation

The correct processing, quality control and turnover of cellular RNA molecules are critical to many aspects in the expression of genetic information. In eukaryotes, two major pathways of mRNA decay exist and both pathways are initiated by poly(A) shortening of the mRNA. In the 5' to 3' pathway, this is followed by decapping which then permits the 5' to 3' exonucleolytic degradation of transcripts. In the 3' to 5' pathway, the exosome, a large multisubunit complex, plays a key role. The exosome exists in archaeal cells, too. In bacteria, endoribonuclease E, a key enzyme involved in RNA decay and processing, organizes a protein complex called degradosome. RNase E or R interacts with the phosphate-dependent exoribonuclease polynucleotide phosphorylase, DEAD-box helicases, and additional factors in the RNA-degrading complex.
